# De Novo Triacylglycerol Biosynthesis TG(i-21:0/a-21:0/12:0) (SMP0041173, PW042077)

Organism: Homo sapiens
Category: Metabolic

## Description
A triglyceride (TG, triacylglycerol, TAG, or triacylglyceride) is an ester derived from glycerol and three fatty acids. Triglycerides are the main constituents of body fat in humans and other animals, as well as vegetable fat. They are also present in the blood to enable the bidirectional transference of adipose fat and blood glucose from the liver, and are a major component of human skin oils. (Wikipedia) De novo biosynthesis of triglycerides is also known as the phosphatidic acid pathway, and it is mainly associated with the liver and adipose tissue. All membrane-localized enzymes are coloured dark green in the image. First, dihydroxyacetone phosphate (or glycerone phosphate) from glycolysis is used by the cytosolic enzyme glycerol-3-phosphate dehydrogenase [NAD(+)] to synthesize sn-glycerol 3-phosphate. Second, the mitochondrial outer membrane enzyme glycerol-3-phosphate acyltransferase esterifies an acyl-group to the sn-1 position of sn-glycerol 3-phosphate to form 1-acyl-sn-glycerol 3-phosphate (lysophosphatidic acid or LPA). The next three steps are localized to the endoplasmic reticulum membrane. The enzyme 1-acyl-sn-glycerol-3-phosphate acyltransferase converts LPA into phosphatidic acid (1,2-diacyl-sn-glycerol 3-phosphate) by esterifying an acyl-group to the sn-2 position of the glycerol backbone. Next, magnesium-dependent phosphatidate phosphatase catalyzes the conversion of phosphatidic acid into diacylglycerol. Last, the enzyme diacylglycerol O-acyltransferase synthesizes triacylglycerol from diacylglycerol and a fatty acyl-CoA.

## Reactions
1. NADH + Dihydroxyacetone phosphate + Hydrogen Ion => NAD + Glycerol 3-phosphate; catalysed by Glycerol-3-phosphate dehydrogenase [NAD(+)], cytoplasmic (GPD1)
2. Isoheneicosanoyl-CoA + Glycerol 3-phosphate => Coenzyme A + LPA(i-21:0/0:0); catalysed by Glycerol-3-phosphate acyltransferase 1, mitochondrial (GPAM)
3. Anteisoheneicosanoyl-CoA + LPA(i-21:0/0:0) => Coenzyme A + PA(i-21:0/a-21:0); catalysed by 1-acyl-sn-glycerol-3-phosphate acyltransferase alpha (AGPAT1)
4. Water + PA(i-21:0/a-21:0) => DG(i-21:0/a-21:0/0:0) + Phosphate; catalysed by Phosphatidate phosphatase LPIN1 (LPIN1)
5. DG(i-21:0/a-21:0/0:0) + Lauroyl-CoA => Coenzyme A + TG(i-21:0/a-21:0/12:0); catalysed by Diacylglycerol O-acyltransferase 1 (DGAT1)

## Linked pathways
Glycolysis via Dihydroxyacetone phosphate

## Proteins
Glycerol-3-phosphate acyltransferase 1, mitochondrial (GPAM, Q9HCL2); Glycerol-3-phosphate dehydrogenase [NAD(+)], cytoplasmic (GPD1, P21695); 1-acyl-sn-glycerol-3-phosphate acyltransferase alpha (AGPAT1, Q99943); Diacylglycerol O-acyltransferase 1 (DGAT1, O75907); Phosphatidate phosphatase LPIN1 (LPIN1, Q14693)

## Metabolites
Anteisoheneicosanoyl-CoA; Coenzyme A; DG(i-21:0/a-21:0/0:0); Dihydroxyacetone phosphate; Glycerol 3-phosphate; Hydrogen Ion; Isoheneicosanoyl-CoA; LPA(i-21:0/0:0); Lauroyl-CoA; NAD; NADH; PA(i-21:0/a-21:0); Phosphate; TG(i-21:0/a-21:0/12:0); Water

## References
PMID 18238778, PMID 21873652, PMID 16214399, PMID 8944226, PMID 24549054, PMID 7772607, PMID 14702039, PMID 17974005